Cardiolipin Biosynthesis CL(i-13:0/16:0/a-17:0/24:0) (SMP0686776)

Organism: Rattus norvegicus
Category: Metabolite Pathway / Metabolic
Propagated by homology from SMP0235519

Description:
Cardiolipin (CL) is an important component of the inner mitochondrial membrane where it constitutes about 20% of the total lipid composition. It is essential for the optimal function of numerous enzymes that are involved in mitochondrial energy metabolism (Wikipedia). Cardiolipin biosynthesis occurs mainly in the mitochondria, but there also exists an alternative synthesis route for CDP-diacylglycerol that takes place in the endoplasmic reticulum. This second route may supplement this pathway. All membrane-localized enzymes are coloured dark green in the image. First, dihydroxyacetone phosphate (or glycerone phosphate) from glycolysis is used by the cytosolic enzyme glycerol-3-phosphate dehydrogenase [NAD(+)] to synthesize sn-glycerol 3-phosphate. Second, the mitochondrial outer membrane enzyme glycerol-3-phosphate acyltransferase esterifies an acyl-group to the sn-1 position of sn-glycerol 3-phosphate to form 1-acyl-sn-glycerol 3-phosphate (lysophosphatidic acid or LPA). Third, the enzyme 1-acyl-sn-glycerol-3-phosphate acyltransferase converts LPA into phosphatidic acid (PA or 1,2-diacyl-sn-glycerol 3-phosphate) by esterifying an acyl-group to the sn-2 position of the glycerol backbone. PA is then transferred to the inner mitochondrial membrane to continue cardiolipin synthesis. Fourth, magnesium-dependent phosphatidate cytidylyltransferase catalyzes the conversion of PA into CDP-diacylglycerol. Fifth, CDP-diacylglycerol--glycerol-3-phosphate 3-phosphatidyltransferase synthesizes phosphatidylglycerophosphate (PGP). Sixth, phosphatidylglycerophosphatase and protein-tyrosine phosphatase dephosphorylates PGP to form phosphatidylglycerol (PG). Last, cardiolipin synthase catalyzes the synthesis of cardiolipin by transferring a phosphatidyl group from a second CDP-diacylglycerol to PG. It requires a divalent metal cation cofactor.

References:
PMID 15057822, PMID 22673903, PMID 15489334, PMID 15632090